Lactobacillus sakei subsp. carnosus DSM 15831 (Tjmoutinho/Lactobacillus): Folate biosynthesis
Organism: Latilactobacillus sakei subsp. carnosus DSM 15831
9 reactions and 7 genes.
The model file names no subsystems; reactions are grouped by the subsystem or pathway that their identifiers have in BiGG, VMH, KEGG or MetaCyc, so a group may be only a fragment of its pathway.

1. ATP:2-amino-4-hydroxy-6-hydroxymethyl-7,8-dihydropteridine 6'-pyrophosphotransferase (rxn02503_c), EC 2.7.6.3
   ATP + 6-hydroxymethyl dihydropterin <-> AMP + H+ + 2-Amino-4-hydroxy-6-hydroxymethyl-7-8-dihydropteridinediphosphate  (cytosol)
   Genes: 525363_._3_._peg_._89

2. 2-amino-4-hydroxy-6-hydroxymethyl-7,8-dihydropteridine-diphosphate:4-aminobenzoate 2-amino-4-hydroxydihydropteridine-6-methenyltransferase (rxn02201_c), EC 2.5.1.15
   ABEE + 2-Amino-4-hydroxy-6-hydroxymethyl-7-8-dihydropteridinediphosphate -> PPi + H+ + Dihydropteroate  (cytosol)
   Genes: 525363_._3_._peg_._86

3. 2-amino-4-hydroxy-6-hydroxymethyl-7,8-dihydropteridine:4-aminobenzoate 2-amino-4-hydroxydihydropteridine-6-methenyltransferase (rxn02200_c), EC 2.5.1.15
   ABEE + 6-hydroxymethyl dihydropterin <-> H2O + Dihydropteroate  (cytosol)
   Genes: 525363_._3_._peg_._86

4. 7,8-dihydropteroate:L-glutamate ligase (ADP-forming) (rxn01603_c), EC 6.3.2.12, 6.3.2.17
   ATP + L-Glutamate + Dihydropteroate -> ADP + Phosphate + H+ + Dihydrofolate  (cytosol)
   Genes: (525363_._3_._peg_._1391 or 525363_._3_._peg_._87) and (525363_._3_._peg_._1391 or 525363_._3_._peg_._87)

5. GTP 8,9-hydrolase (rxn00302_c), EC 3.5.4.16
   H2O + GTP -> Formamidopyrimidine nucleoside triphosphate  (cytosol)
   Genes: 525363_._3_._peg_._88 or (525363_._3_._peg_._1452 or 525363_._3_._peg_._339)

6. formamidopyrimidine nucleoside triphosphate amidohydrolase (rxn03419_c), EC 3.5.4.16
   H2O + Formamidopyrimidine nucleoside triphosphate <-> Formate + H+ + 2,5-Diaminopyrimidine nucleoside triphosphate  (cytosol)
   Genes: 525363_._3_._peg_._88 or (525363_._3_._peg_._1452 or 525363_._3_._peg_._339)

7. 2,5-Diaminopyrimidine nucleoside triphosphate mutase (rxn03421_c), EC 3.5.4.16
   2,5-Diaminopyrimidine nucleoside triphosphate <-> 2,5-Diamino-6-(5'-triphosphoryl-3',4'-trihydroxy-2'-oxopentyl)- amino-4-oxopyrimidine  (cytosol)
   Genes: 525363_._3_._peg_._88 or (525363_._3_._peg_._1452 or 525363_._3_._peg_._339)

8. 2-Amino-4-hydroxy-6-(erythro-1,2,3-trihydroxypropyl) dihydropteridine triphosphate hydrolase (rxn03174_c), EC 3.5.4.16
   2,5-Diamino-6-(5'-triphosphoryl-3',4'-trihydroxy-2'-oxopentyl)- amino-4-oxopyrimidine -> H2O + 7,8-Dihydroneopterin 3'-triphosphate  (cytosol)
   Genes: 525363_._3_._peg_._88 or (525363_._3_._peg_._1452 or 525363_._3_._peg_._339)

9. Tetrahydrofolate:L-glutamate gamma-ligase (ADP-forming) (rxn00689_c), EC 6.3.2.17
   ATP + L-Glutamate + Tetrahydrofolate -> ADP + Phosphate + H+ + THF-L-glutamate  (cytosol)
   Genes: (525363_._3_._peg_._1391 or 525363_._3_._peg_._87) and (525363_._3_._peg_._1391 or 525363_._3_._peg_._87)